# Cardiolipin Biosynthesis CL(16:0/22:6(4Z,7Z,10Z,13Z,16Z,19Z)/18:2(9Z,12Z)/16:0) (SMP0068915, PW069928)

Organism: Mus musculus
Category: Metabolite Pathway / Metabolic
Propagated by homology from SMP0027466

## Summary
Cardiolipin (CL) is an important component of the inner mitochondrial membrane where it constitutes about 20% of the total lipid composition. It is essential for the optimal function of numerous enzymes that are involved in mitochondrial energy metabolism (Wikipedia). Cardiolipin biosynthesis occurs mainly in the mitochondria, but there also exists an alternative synthesis route for CDP-diacylglycerol that takes place in the endoplasmic reticulum. This second route may supplement this pathway. All membrane-localized enzymes are coloured dark green in the image. First, dihydroxyacetone phosphate (or glycerone phosphate) from glycolysis is used by the cytosolic enzyme glycerol-3-phosphate dehydrogenase [NAD(+)] to synthesize sn-glycerol 3-phosphate. Second, the mitochondrial outer membrane enzyme glycerol-3-phosphate acyltransferase esterifies an acyl-group to the sn-1 position of sn-glycerol 3-phosphate to form 1-acyl-sn-glycerol 3-phosphate (lysophosphatidic acid or LPA). Third, the enzyme 1-acyl-sn-glycerol-3-phosphate acyltransferase converts LPA into phosphatidic acid (PA or 1,2-diacyl-sn-glycerol 3-phosphate) by esterifying an acyl-group to the sn-2 position of the glycerol backbone. PA is then transferred to the inner mitochondrial membrane to continue cardiolipin synthesis. Fourth, magnesium-dependent phosphatidate cytidylyltransferase catalyzes the conversion of PA into CDP-diacylglycerol. Fifth, CDP-diacylglycerol--glycerol-3-phosphate 3-phosphatidyltransferase synthesizes phosphatidylglycerophosphate (PGP). Sixth, phosphatidylglycerophosphatase and protein-tyrosine phosphatase dephosphorylates PGP to form phosphatidylglycerol (PG). Last, cardiolipin synthase catalyzes the synthesis of cardiolipin by transferring a phosphatidyl group from a second CDP-diacylglycerol to PG. It requires a divalent metal cation cofactor.

## Reactions
1. NADH + Dihydroxyacetone phosphate + Hydrogen Ion => NAD + Glycerol 3-phosphate; catalysed by Glycerol-3-phosphate dehydrogenase [NAD(+)], cytoplasmic (Gpd1)
2. Palmityl-CoA + Glycerol 3-phosphate => Coenzyme A + LPA(16:0/0:0); catalysed by Glycerol-3-phosphate acyltransferase 1, mitochondrial (Gpam)
3. Docosahexaenoyl-CoA + LPA(16:0/0:0) => Coenzyme A + PA(16:0/22:6(4Z,7Z,10Z,13Z,16Z,19Z)); catalysed by 1-acyl-sn-glycerol-3-phosphate acyltransferase epsilon (Agpat5)
4. Transport: PA(16:0/22:6(4Z,7Z,10Z,13Z,16Z,19Z)) [Mitochondrial Outer Membrane] => PA(16:0/22:6(4Z,7Z,10Z,13Z,16Z,19Z)) [Mitochondrial Inner Membrane]
5. Cytidine triphosphate + PA(16:0/22:6(4Z,7Z,10Z,13Z,16Z,19Z)) => CDP-DG(16:0/22:6(4Z,7Z,10Z,13Z,16Z,19Z)) + Pyrophosphate; catalysed by Phosphatidate cytidylyltransferase 2 (Cds2); EC 2.7.7.41
6. CDP-DG(16:0/22:6(4Z,7Z,10Z,13Z,16Z,19Z)) + Glycerol 3-phosphate => Cytidine monophosphate + PGP(16:0/22:6(4Z,7Z,10Z,13Z,16Z,19Z)); catalysed by CDP-diacylglycerol--glycerol-3-phosphate 3-phosphatidyltransferase, mitochondrial (Pgs1); EC 2.7.8.5
7. Water + PGP(16:0/22:6(4Z,7Z,10Z,13Z,16Z,19Z)) => PG(16:0/22:6(4Z,7Z,10Z,13Z,16Z,19Z)) + Phosphate; catalysed by Phosphatidylglycerophosphatase and protein-tyrosine phosphatase 1 (Ptpmt1)
8. CDP-DG(18:2(9Z,12Z)/16:0) + PG(16:0/22:6(4Z,7Z,10Z,13Z,16Z,19Z)) => CL(16:0/22:6(4Z,7Z,10Z,13Z,16Z,19Z)/18:2(9Z,12Z)/16:0) + Cytidine monophosphate; catalysed by Cardiolipin synthase (CMP-forming) (Crls1)

## Linked pathways
Glycolysis via Dihydroxyacetone phosphate

## Proteins
Glycerol-3-phosphate acyltransferase 1, mitochondrial (Gpam, Q61586); Phosphatidylglycerophosphatase and protein-tyrosine phosphatase 1 (Ptpmt1, Q66GT5); CDP-diacylglycerol--glycerol-3-phosphate 3-phosphatidyltransferase, mitochondrial (Pgs1, Q8BHF7); Phosphatidate cytidylyltransferase 2 (Cds2, Q99L43); 1-acyl-sn-glycerol-3-phosphate acyltransferase epsilon (Agpat5, Q9D1E8); Cardiolipin synthase (CMP-forming) (Crls1, Q80ZM8); Glycerol-3-phosphate dehydrogenase [NAD(+)], cytoplasmic (Gpd1, P13707)

## Metabolites
CDP-DG(16:0/22:6(4Z,7Z,10Z,13Z,16Z,19Z)); CDP-DG(18:2(9Z,12Z)/16:0); CL(16:0/22:6(4Z,7Z,10Z,13Z,16Z,19Z)/18:2(9Z,12Z)/16:0); Coenzyme A; Cytidine monophosphate; Cytidine triphosphate; Dihydroxyacetone phosphate; Docosahexaenoyl-CoA; Glycerol 3-phosphate; Hydrogen Ion; LPA(16:0/0:0); NAD; NADH; PA(16:0/22:6(4Z,7Z,10Z,13Z,16Z,19Z)); PG(16:0/22:6(4Z,7Z,10Z,13Z,16Z,19Z)); PGP(16:0/22:6(4Z,7Z,10Z,13Z,16Z,19Z)); Palmityl-CoA; Phosphate; Pyrophosphate; Water

## References
PMID 22409430